Lactobacillus plantarum strain CIF17AN2 (Tjmoutinho/Lactobacillus): Terpenoid backbone biosynthesis
Organism: Lactiplantibacillus plantarum
9 reactions and 12 genes.
The model file names no subsystems; reactions are grouped by the subsystem or pathway that their identifiers have in BiGG, VMH, KEGG or MetaCyc, so a group may be only a fragment of its pathway.

1. ATP:(R)-mevalonate 5-phosphotransferase (rxn01607_c), EC 2.7.1.36
   ATP + Mevalonic acid ⇌ ADP + H+ + 5-phosphomevalonate  (cytosol)
   Genes: 1590_._344_._peg_._1836 or 1590_._344_._peg_._360

2. ATP:(R)-5-phosphomevalonate phosphotransferase (rxn02322_c), EC 2.7.4.2
   ATP + H+ + 5-phosphomevalonate ⇌ ADP + 5-diphosphomevalonate  (cytosol)
   Genes: 1590_._344_._peg_._1838

3. ATP:(R)-5-diphosphomevalonate carboxy-lyase (adding ATP; isopentenyl-diphosphate-forming) (rxn00829_c), EC 4.1.1.33
   ATP + 5-diphosphomevalonate → ADP + Phosphate + CO2 + Isopentenyldiphosphate  (cytosol)
   Genes: 1590_._344_._peg_._1837

4. trans,trans-Farnesyl-diphosphate:isopentenyl-diphosphate farnesyltranstransferase (rxn01486_c), EC 2.5.1.29
   Isopentenyldiphosphate + Farnesyldiphosphate → PPi + H+ + Geranylgeranyl diphosphate  (cytosol)
   Genes: (1590_._344_._peg_._1517 or 1590_._344_._peg_._1570) or 1590_._344_._peg_._1569

5. Isopentenyl-diphosphate delta3-delta2-isomerase (rxn00830_c), EC 5.3.3.2
   Isopentenyldiphosphate ⇌ DMAPP  (cytosol)
   Genes: 1590_._344_._peg_._1839 or 1590_._344_._peg_._1840

6. Dimethylallyl-diphosphate:isopentenyl-diphosphate (rxn01213_c), EC 2.5.1.1
   Isopentenyldiphosphate + DMAPP → PPi + H+ + Geranyldiphosphate  (cytosol)
   Genes: 1590_._344_._peg_._953

7. Geranyl-diphosphate:isopentenyl-diphosphate geranyltrans-transferase (rxn01466_c), EC 2.5.1.10
   Isopentenyldiphosphate + Geranyldiphosphate → PPi + H+ + Farnesyldiphosphate  (cytosol)
   Genes: 1590_._344_._peg_._953 or 1590_._344_._peg_._953

8. Undecaprenyl diphosphate synthase (rxn09345_c), EC 2.5.1.31
   8 Isopentenyldiphosphate + Farnesyldiphosphate ⇌ 8 PPi + 8 H+ + Bactoprenyl diphosphate  (cytosol)
   Genes: 1590_._344_._peg_._551

9. (R)-Mevalonate:NAD+ oxidoreductase (CoA-acetylating) (rxn01500_c), EC 1.1.1.88
   2 NAD + CoA + Mevalonic acid ⇌ 2 NADH + 2 H+ + HMG-CoA  (cytosol)
   Genes: 1590_._344_._peg_._1741

Genes: 1590_._344_._peg_._1517, 1590_._344_._peg_._1570, 1590_._344_._peg_._1569, 1590_._344_._peg_._1839, 1590_._344_._peg_._1840, 1590_._344_._peg_._1837, 1590_._344_._peg_._1836, 1590_._344_._peg_._360, 1590_._344_._peg_._1741, 1590_._344_._peg_._953, 1590_._344_._peg_._1838, 1590_._344_._peg_._551